One subsystem of AGORA2 Staphylococcus aureus ST228 10497, a genome-scale metabolic model of Staphylococcus aureus ST228 10497, version 2.01: 9 reactions and 9 genes.

1. tRNA uracil 4-sulfurtransferase
   Adenylyl-[ThiS protein] + S-sulfanylcysteine-[IscS protein] + Nicotinamide adenine dinucleotide phosphate - reduced ⇌ AMP + HS-[IscS protein] + Nicotinamide adenine dinucleotide phosphate + Thiocarboxy-[ThiS protein]  (cytosol)
   Genes: 1075077.3.1580_15.peg

2. thiazole phosphate synthesis
   ATP + L-cysteine + 1-deoxy-D-xylulose 5-phosphate + L-tyrosine → 4-Hydroxy-benzyl alcohol + 4-Methyl-5-(2-phosphoethyl)-thiazole + L-alanine + AMP + Carbon dioxide + Water + proton + Diphosphate  (cytosol)
   Genes: unknown genes and Staphylococcus_aureus_ST228_10497__.RAST.CDS.1495

3. thiamine-phosphate diphosphorylase, EC 2.5.1.3
   2-Methyl-4-amino-5-hydroxymethylpyrimidine diphosphate + 4-Methyl-5-(2-phosphoethyl)-thiazole + proton → Diphosphate + Thiamin monophosphate  (cytosol)
   Genes: Staphylococcus_aureus_ST228_10497__.RAST.CDS.1934

4. Thiamine-phosphate diphosphorylase
   2-Methyl-4-amino-5-hydroxymethylpyrimidine diphosphate + 4-Methyl-5-[2-(phosphonooxy)ethyl]-1,3-thiazole-2-carboxylate + 2 proton ⇌ Carbon dioxide + Diphosphate + Thiamin monophosphate  (cytosol)
   Genes: 1075077.3.1929_5.peg

5. Thiamin Pyrophosphokinase (Ec 2.7.6.2)
   ATP + Thiamin → AMP + proton + Thiamine diphosphate  (cytosol)
   Genes: Staphylococcus_aureus_ST228_10497__.RAST.CDS.1092

6. thiaminase, EC 3.5.99.2
   Water + Thiamin → 4-Amino-5-hydroxymethyl-2-methylpyrimidine + 4-Methyl-5-(2-hydroxyethyl)-thiazole + proton  (cytosol)
   Genes: Staphylococcus_aureus_ST228_10497__.RAST.CDS.1937

7. hydroxymethylpyrimidine kinase (ATP), EC 2.7.1.49
   4-Amino-5-hydroxymethyl-2-methylpyrimidine + ATP → 4-Amino-2-methyl-5-phosphomethylpyrimidine + ADP + proton  (cytosol)
   Genes: Staphylococcus_aureus_ST228_10497__.RAST.CDS.1936

8. phosphomethylpyrimidine kinase, EC 2.7.4.7
   4-Amino-2-methyl-5-phosphomethylpyrimidine + ATP → 2-Methyl-4-amino-5-hydroxymethylpyrimidine diphosphate + ADP  (cytosol)
   Genes: 1075077.3.1931_18.peg

9. hydroxyethylthiazole kinase, EC 2.7.1.50
   4-Methyl-5-(2-hydroxyethyl)-thiazole + ATP → 4-Methyl-5-(2-phosphoethyl)-thiazole + ADP + proton  (cytosol)
   Genes: Staphylococcus_aureus_ST228_10497__.RAST.CDS.1935

Genes: Staphylococcus_aureus_ST228_10497__.RAST.CDS.1935, Staphylococcus_aureus_ST228_10497__.RAST.CDS.1936, 1075077.3.1931_18.peg, 1075077.3.1580_15.peg, Staphylococcus_aureus_ST228_10497__.RAST.CDS.1495, Staphylococcus_aureus_ST228_10497__.RAST.CDS.1092, Staphylococcus_aureus_ST228_10497__.RAST.CDS.1937, Staphylococcus_aureus_ST228_10497__.RAST.CDS.1934, 1075077.3.1929_5.peg

Subsystem: Thiamine metabolism